Vitamin B2 metabolism in Lachnospiraceae bacterium 9 1 43BFAA
Subsystem of AGORA2 Lachnospiraceae bacterium 9 1 43BFAA, a genome-scale metabolic model of Lachnospiraceae bacterium 9 1 43BFAA, version 2.01. It holds 3 reactions and 6 genes.
Reactions are grouped by the subsystem they have in other AGORA2 strains.

- ATP + GTP -> AMP + Guanosine 3-diphosphate 5-triphosphate + H+ in the cytoplasm. GTP diphosphokinase (EC 2.7.6.5), encoded by HMPREF0987_RS07555 or HMPREF0987_RS04605 or HMPREF0987_RS00840 or HMPREF0987_RS03185 or HMPREF0987_RS04725. MetaNetX MNXR69192.
- ATP + Riboflavin -> ADP + FMN + H+ in the cytoplasm. Riboflavin Kinase (EC 2.7.1.26), encoded by HMPREF0987_RS00520 and HMPREF0987_RS00520. KEGG R00549; MetaNetX MNXR103429.
- ATP + FMN + H+ -> FAD + Diphosphate in the cytoplasm. FMN Adenylyltransferase (EC 2.7.7.2), encoded by HMPREF0987_RS00520 and HMPREF0987_RS00520. Rhea 17240; KEGG R00161; MetaNetX MNXR95501.